GEM_coregens_L_crispatus_in_MRS (Wannesvb/2025_GEMS_syncom_vagina): Membrane Lipid Metabolism
Organism: an organism or community that the file does not name
16 reactions and 1 gene.
The model file names no subsystems; reactions are grouped by the subsystem or pathway that their identifiers have in BiGG, VMH, KEGG or MetaCyc, so a group may be only a fragment of its pathway.

- 3-Oxooctadecanoyl-CoA + CoA ⇌ Acetyl-CoA + Palmitoyl-CoA (n-C16:0CoA) in the cytosol. Acetyl-CoA acyltransferase (hexadecanoyl-CoA), (r), encoded by GCF_022454335_1_ASM2245433v1_protein_faa_WP_035458980_1. Rhea 35279, 35280; MetaNetX MNXR95204.
- 2 Acetyl-CoA ⇌ Acetoacetyl-CoA + CoA in the cytosol. Acetyl-CoA C-acetyltransferase (EC 2.3.1.9), encoded by GCF_022454335_1_ASM2245433v1_protein_faa_WP_035458980_1. Rhea 21036, 21037; KEGG R00238; MetaNetX MNXR95194.
- Acetyl-CoA + Butanoyl-CoA ⇌ 3-Oxohexanoyl-CoA + CoA in the cytosol. Acetyl-CoA C-acyltransferase (butanoyl-CoA) (r) (EC 2.3.1.16, 2.3.1.9), encoded by GCF_022454335_1_ASM2245433v1_protein_faa_WP_035458980_1. Rhea 31111, 31112; KEGG R01177; MetaNetX MNXR95196.
- 3-Oxohexanoyl-CoA + CoA → Acetyl-CoA + Butanoyl-CoA in the cytosol. 3-ketoacyl-CoA thiolase, no gene assigned.
- Acetyl-CoA + Hexanoyl-CoA (n-C6:0CoA) ⇌ 3-Oxooctanoyl-CoA + CoA in the cytosol. Acetyl-CoA C-acyltransferase (hexanoyl-CoA) (r) (EC 2.3.1.9), encoded by GCF_022454335_1_ASM2245433v1_protein_faa_WP_035458980_1. MetaNetX MNXR95197.
- Acetyl-CoA + Octanoyl-CoA (n-C8:0CoA) ⇌ 3-Oxodecanoyl-CoA + CoA in the cytosol. Acetyl-CoA C-acyltransferase (octanoyl-CoA) (r) (EC 2.3.1.16, 2.3.1.9), encoded by GCF_022454335_1_ASM2245433v1_protein_faa_WP_035458980_1. Rhea 31087, 31088; KEGG R03778; MetaNetX MNXR95198.
- Acetyl-CoA + Decanoyl-CoA (n-C10:0CoA) ⇌ 3-Oxododecanoyl-CoA + CoA in the cytosol. Acetyl-CoA C-acyltransferase (decanoyl-CoA) (r) (EC 2.3.1.9), encoded by GCF_022454335_1_ASM2245433v1_protein_faa_WP_035458980_1. MetaNetX MNXR95199.
- Acetyl-CoA + Dodecanoyl-CoA (n-C12:0CoA) ⇌ 3-Oxotetradecanoyl-CoA + CoA in the cytosol. Acetyl-CoA C-acyltransferase (dodecanoyl-CoA) (r) (EC 2.3.1.16, 2.3.1.9), encoded by GCF_022454335_1_ASM2245433v1_protein_faa_WP_035458980_1. Rhea 31091, 31092; KEGG R03858; MetaNetX MNXR95201.
- Acetyl-CoA + Tetradecanoyl-CoA (n-C14:0CoA) ⇌ 3-Oxohexadecanoyl-CoA + CoA in the cytosol. Acetyl-CoA C-acyltransferase (tetradecanoyl-CoA) (r) (EC 2.3.1.155, 2.3.1.16, 2.3.1.9), encoded by GCF_022454335_1_ASM2245433v1_protein_faa_WP_035458980_1. Rhea 18161, 18162; KEGG R03991; MetaNetX MNXR95203.
- Acetyl-CoA + ATP + Bicarbonate → ADP + H+ + Malonyl CoA + Phosphate in the cytosol. Acetyl-CoA carboxylase (EC 6.4.1.2), no gene assigned. Rhea 11308, 11309; KEGG R00742; MetaNetX MNXR95219.
- Acetyl-CoA + Propanoyl-CoA ⇌ 3-Ocopentanoyl-CoA + CoA in the cytosol. Acetyl-CoA C-acyltransferase (3-oxovaleryl-CoA), encoded by GCF_022454335_1_ASM2245433v1_protein_faa_WP_035458980_1. MetaNetX MNXR105195.
- 3-Ocopentanoyl-CoA + H+ + NADH ⇌ 3-Hydroxypentoyl-CoA + NAD+ in the cytosol. 3-hydroxyacyl-CoA dehydrogenase (3-hydroxyacyl-CoA dehydrogenase (3-oxovaleryl-CoA)), no gene assigned. MetaNetX MNXR100745.
- Crotonoyl-CoA + FADH2 ⇌ Butanoyl-CoA + FAD in the cytosol. Acyl-CoA dehydrogenase (butanoyl-CoA), no gene assigned.
- Decanoyl-CoA (n-C10:0CoA) + FAD ⇌ Trans-Dec-2-enoyl-CoA + FADH2 in the cytosol. Acyl-CoA dehydrogenase (decanoyl-CoA) (EC 1.3.99.3), no gene assigned. MetaNetX MNXR95298.
- Hexadecenoyl-CoA (n-C16:1CoA) ⇌ Trans-Hexadec-2-enoyl-CoA in the cytosol. 3-cis-2-trans-enoyl-CoA isomerase (EC 5.3.3.8), no gene assigned. MetaNetX MNXR96941.
- (S)-3-Hydroxybutanoyl-CoA ⇌ Crotonoyl-CoA + H2O in the cytosol. 3-hydroxyacyl-CoA dehydratase (3-hydroxybutanoyl-CoA) (EC 4.2.1.150, 4.2.1.17, 4.2.1.55), no gene assigned. Rhea 26558, 26559; KEGG R03026; MetaNetX MNXR97883.